One subsystem of Path2Models BMID000000140824, a genome-scale metabolic model of Bacillus thuringiensis (strain Al Hakam): 1 reaction and 6 genes.
The model assigns no subsystems; reactions are grouped by the KEGG pathway of their KEGG reaction, so a group may be only a fragment of its pathway. Arrows are two-way because the pipeline did not curate directions.

1. Acetyl-CoA:carbon-dioxide ligase (ADP-forming), EC 6.4.1.2
   H(+) + malonyl-CoA(5-) + ADP + phosphate ⇌ acetyl-CoA(4-) + ATP + bicarbonate  (intracellular)
   Genes: BALH_2289 or BALH_2290 or BALH_3792 or BALH_3793 or BALH_4183 or BALH_4184

Genes: BALH_2289, BALH_2290, BALH_3792, BALH_3793, BALH_4183, BALH_4184

Subsystem: Aflatoxin biosynthesis